# Citrate cycle (TCA cycle) - Serratia sp. Tan611
KEGG pathway sert00020
Organism: Serratia sp. Tan611 (Prokaryotes > Bacteria > Enterobacteria > Serratia)
Derived from the reference map by orthology, which does not show that the pathway is active here.
Only part of this genome's gene assignments is listed here.
Class: Metabolism > Carbohydrate metabolism

[Citrate cycle (TCA cycle, Krebs cycle) (module M00009, complete in this genome)]
(1) Acetyl-CoA + Oxaloacetate <=> Citrate. Citrate + CoA <=> Acetyl-CoA + H2O + Oxaloacetate (R00351, EC 2.3.3.1). Catalysed by citrate synthase: gltA (TAN611_1244).
(2) Citrate <=> Isocitrate. Citrate <=> cis-Aconitate + H2O (R01325, EC 4.2.1.3). Catalysed by aconitate hydratase 2 / 2-methylisocitrate dehydratase: acnB (TAN611_3975); aconitate hydratase A / 2-methylisocitrate dehydratase: acnA (TAN611_2588). Then: Isocitrate <=> cis-Aconitate + H2O (R01900, EC 4.2.1.3). Catalysed by aconitate hydratase 2 / 2-methylisocitrate dehydratase: acnB; aconitate hydratase A / 2-methylisocitrate dehydratase: acnA. Alternatively: Citrate <=> Isocitrate (R01324, EC 4.2.1.3). Catalysed by aconitate hydratase 2 / 2-methylisocitrate dehydratase: acnB; aconitate hydratase A / 2-methylisocitrate dehydratase: acnA.
(3) Isocitrate => 2-Oxoglutarate. Isocitrate + NADP+ <=> Oxalosuccinate + NADPH + H+ (R01899, EC 1.1.1.42). Catalysed by isocitrate dehydrogenase: icd (TAN611_2030). Then: Oxalosuccinate <=> 2-Oxoglutarate + CO2 (R00268, EC 1.1.1.42). Catalysed by isocitrate dehydrogenase: icd. Alternatively: Isocitrate + NADP+ <=> 2-Oxoglutarate + CO2 + NADPH + H+ (R00267, EC 1.1.1.42). Catalysed by isocitrate dehydrogenase: icd.
(4) 2-Oxoglutarate + Enzyme N6-(lipoyl)lysine => [Dihydrolipoyllysine-residue succinyltransferase] S-succinyldihydrolipoyllysine. 2-Oxoglutarate + Thiamin diphosphate <=> 3-Carboxy-1-hydroxypropyl-ThPP + CO2 (R00621, EC 1.2.4.2). Catalysed by 2-oxoglutarate dehydrogenase E1 component: sucA (TAN611_1250). Then: 3-Carboxy-1-hydroxypropyl-ThPP + Enzyme N6-(lipoyl)lysine <=> [Dihydrolipoyllysine-residue succinyltransferase] S-succinyldihydrolipoyllysine + Thiamin diphosphate (R03316, EC 1.2.4.2). Catalysed by 2-oxoglutarate dehydrogenase E1 component: sucA. Alternatively: 2-Oxoglutarate + Enzyme N6-(lipoyl)lysine <=> [Dihydrolipoyllysine-residue succinyltransferase] S-succinyldihydrolipoyllysine + CO2 (R01700, EC 1.2.4.2). Catalysed by 2-oxoglutarate dehydrogenase E1 component: sucA.
(5) [Dihydrolipoyllysine-residue succinyltransferase] S-succinyldihydrolipoyllysine <=> Succinyl-CoA + Enzyme N6-(dihydrolipoyl)lysine. Succinyl-CoA + Enzyme N6-(dihydrolipoyl)lysine <=> CoA + [Dihydrolipoyllysine-residue succinyltransferase] S-succinyldihydrolipoyllysine (R02570, EC 2.3.1.61). Catalysed by 2-oxoglutarate dehydrogenase E2 component (dihydrolipoamide succinyltransferase): sucB (TAN611_1251).
(6) Enzyme N6-(dihydrolipoyl)lysine <=> Enzyme N6-(lipoyl)lysine. Enzyme N6-(dihydrolipoyl)lysine + NAD+ <=> Enzyme N6-(lipoyl)lysine + NADH + H+ (R07618, EC 1.8.1.4). Catalysed by dihydrolipoyl dehydrogenase: lpd (TAN611_3977).
(7) Succinyl-CoA <=> Succinate. ATP + Succinate + CoA <=> ADP + Orthophosphate + Succinyl-CoA (R00405, EC 6.2.1.5). Catalysed by succinyl-CoA synthetase alpha subunit: sucD (TAN611_1253); succinyl-CoA synthetase beta subunit: sucC (TAN611_1252).
(8) Succinate <=> Fumarate. Quinone + Succinate <=> Hydroquinone + Fumarate (R02164, EC 1.3.5.1). Catalysed by succinate dehydrogenase flavoprotein subunit: sdhA (TAN611_1247); succinate dehydrogenase iron-sulfur subunit: sdhB (TAN611_1248); succinate dehydrogenase cytochrome b subunit: sdhC (TAN611_1245); succinate dehydrogenase membrane anchor subunit: sdhD (TAN611_1246); succinate dehydrogenase flavoprotein subunit: frdA (TAN611_0383); succinate dehydrogenase iron-sulfur subunit: frdB (TAN611_0382); succinate dehydrogenase subunit C: frdC (TAN611_0381); succinate dehydrogenase subunit D: frdD (TAN611_0380).
(9) Fumarate <=> (S)-Malate. (S)-Malate <=> Fumarate + H2O (R01082, EC 4.2.1.2). Catalysed by fumarate hydratase, class I: fumA (TAN611_3990); fumarate hydratase, class II: fumC (TAN611_2548).
(10) (S)-Malate => Oxaloacetate. (S)-Malate + NAD+ <=> Oxaloacetate + NADH + H+ (R00342, EC 1.1.1.37). Catalysed by malate dehydrogenase: mdh (TAN611_0442). Alternatively: (S)-Malate + Quinone <=> Oxaloacetate + Hydroquinone (R00361, EC 1.1.5.4). Catalysed by malate dehydrogenase (quinone): mqo (TAN611_1563).

[Pyruvate oxidation, pyruvate => acetyl-CoA (module M00307, complete in this genome)]
(1) Pyruvate + Thiamin diphosphate => 2-(alpha-Hydroxyethyl)thiamine diphosphate. Pyruvate + Thiamin diphosphate <=> 2-(alpha-Hydroxyethyl)thiamine diphosphate + CO2 (R00014, EC 1.2.4.1). Catalysed by pyruvate dehydrogenase E1 component: aceE (TAN611_3979).
(2) 2-(alpha-Hydroxyethyl)thiamine diphosphate + Enzyme N6-(lipoyl)lysine <=> [Dihydrolipoyllysine-residue acetyltransferase] S-acetyldihydrolipoyllysine + Thiamin diphosphate (R03270, EC 1.2.4.1). Catalysed by pyruvate dehydrogenase E1 component: aceE.
(3) [Dihydrolipoyllysine-residue acetyltransferase] S-acetyldihydrolipoyllysine <=> Acetyl-CoA + Enzyme N6-(dihydrolipoyl)lysine. Acetyl-CoA + Enzyme N6-(dihydrolipoyl)lysine <=> CoA + [Dihydrolipoyllysine-residue acetyltransferase] S-acetyldihydrolipoyllysine (R02569, EC 2.3.1.12). Catalysed by pyruvate dehydrogenase E2 component (dihydrolipoyllysine-residue acetyltransferase): aceF (TAN611_3978).
- Alternative to steps 1-3: Pyruvate => Acetyl-CoA. Pyruvate + CoA + NAD+ <=> Acetyl-CoA + CO2 + NADH + H+ (R00209, EC 1.2.1.104). Catalysed by pyruvate dehydrogenase E1 component: aceE; dihydrolipoyl dehydrogenase: lpd; pyruvate dehydrogenase E2 component (dihydrolipoyllysine-residue acetyltransferase): aceF. Alternatively: 2 Reduced ferredoxin + Acetyl-CoA + CO2 + 2 H+ <=> 2 Oxidized ferredoxin + Pyruvate + CoA (R01196, EC 1.2.7.1). Catalysed by pyruvate-ferredoxin/flavodoxin oxidoreductase: ydbK (TAN611_2293). Alternatively: Pyruvate + CoA + Oxidized flavodoxin <=> Acetyl-CoA + CO2 + Reduced flavodoxin (R10866, EC 1.2.8.1). Catalysed by pyruvate-ferredoxin/flavodoxin oxidoreductase: ydbK.
(4) Enzyme N6-(dihydrolipoyl)lysine <=> Enzyme N6-(lipoyl)lysine. Reaction R07618 (lpd), as in step 6 of module M00009.

[Further reactions]
- Oxaloacetate => Phosphoenolpyruvate. ATP + Oxaloacetate <=> ADP + Phosphoenolpyruvate + CO2 (R00341, EC 4.1.1.49). Catalysed by phosphoenolpyruvate carboxykinase (ATP): pck (TAN611_2086), pck (TAN611_4544).

[Modules complete in this genome]
- Citrate cycle, first carbon oxidation, oxaloacetate => 2-oxoglutarate (M00010)
- Citrate cycle, second carbon oxidation, 2-oxoglutarate => oxaloacetate (M00011)
- Gluconeogenesis, oxaloacetate => fructose-6P (M00003)
- Citrate cycle (TCA cycle, Krebs cycle) (M00009)
- Pyruvate oxidation, pyruvate => acetyl-CoA (M00307)
